Biosynthesis of various siderophores - Klebsiella pneumoniae subsp. pneumoniae KPNIH10
KEGG pathway kpc00975
Organism: Klebsiella pneumoniae subsp. pneumoniae KPNIH10 (Prokaryotes > Bacteria > Enterobacteria > Klebsiella)
The steps and any description are KEGG's general ones. This genome's genes are matched to them by orthology.
Class: Metabolism > Biosynthesis of other secondary metabolites

Reactions
- Links L-Aspartate 4-semialdehyde and L-2,4-Diaminobutanoate. L-Glutamate + L-Aspartate 4-semialdehyde <=> 2-Oxoglutarate + L-2,4-Diaminobutanoate (R06977, EC 2.6.1.76). Catalysed by diaminobutyrate-2-oxoglutarate transaminase: KPNIH10_13700.
- Links L-2,4-Diaminobutanoate and 1,3-Diaminopropane. L-2,4-Diaminobutanoate <=> 1,3-Diaminopropane + CO2 (R07650, EC 4.1.1.86). Catalysed by L-2,4-diaminobutyrate decarboxylase: KPNIH10_13705.
